One subsystem of AGORA2 Helicobacter pylori Shi169, a genome-scale metabolic model of Helicobacter pylori Shi169, version 2.01: 3 reactions and 3 genes.
Reactions are grouped by the subsystem they have in other AGORA2 strains.

- 6,7-dihydrobiopterin + proton + Nicotinamide adenine dinucleotide - reduced → Nicotinamide adenine dinucleotide + 5,6,7,8-tetrahydrobiopterin in the cytoplasm. 6, 7-Dihydropteridine Reductase (EC 1.5.1.34), encoded by HPSH169_RS03200 or HPSH169_RS04745.
- GTP + Water → 7,8-dihydroneopterin 3-triphosphate(4-) + Formate + proton in the cytoplasm. GTP Cyclohydrolase I (EC 3.5.4.16), encoded by 1163741.3.946_1.peg.
- 6,7-dihydrobiopterin + proton + Nicotinamide adenine dinucleotide phosphate - reduced → Nicotinamide adenine dinucleotide phosphate + 5,6,7,8-tetrahydrobiopterin in the cytoplasm. NADPH:6, 7-Dihydropteridine Oxidoreductase Ec:1.5.1.34, encoded by HPSH169_RS04745 or HPSH169_RS03200.

Genes: HPSH169_RS03200, HPSH169_RS04745, 1163741.3.946_1.peg

Subsystem: Tetrahydrobiopterin metabolism